blankName (saracardoso/Metabolic_Models): Transport reactions (part 16 of 22)
Organism: Homo sapiens
4034 reactions and 586 genes.

- galactitol [cytosol] <-> galactitol [extracellular]. Transport of Galactitol, no gene assigned. Rhea 33146, 33143.
- 2 H+ [cytosol] + Glycerol 2-Phosphate [cytosol] -> 2 H+ [extracellular] + Glycerol 2-Phosphate [extracellular]. Transport of Glycerol-2-Phosphate, no gene assigned. Closed in the default model.
- ATP [cytosol] + H2O [cytosol] + Hexadecanediocacid [cytosol] -> ADP [cytosol] + H+ [cytosol] + Pi [cytosol] + Hexadecanediocacid [extracellular]. Transport of Hexadecanediocacid by FATP, no gene assigned. PMID 24653705, 9831619, 5555776, 23104810. Closed in the default model.
- Hexadecanediocacid [cytosol] <-> Hexadecanediocacid [extracellular]. Transport of Hexadecanediocacid by Diffusion, no gene assigned. PMID 10331655, 11478366.
- homogentisate [cytosol] <-> homogentisate [extracellular]. Transport of Homogentisate, no gene assigned.
- Homocitrulline [cytosol] <-> Homocitrulline [extracellular]. Transport of Homocitrulline, no gene assigned.
- H+ [extracellular] + 3-(3-Hydroxy-Phenyl)Propionate [extracellular] <-> H+ [cytosol] + 3-(3-Hydroxy-Phenyl)Propionate [cytosol]. 3- (3-Hydroxyphenyl)Propionate Transport via Proton Symport, Reversible into Caco 2 Cells, no gene assigned. PMID 15479001, 12663291, 12739169. MetaNetX MNXR100696.
- hexanoyl-CoA [peroxisome] -> hexanoyl-CoA [cytosol]. Transport of Hexanoate, Peroxisome, no gene assigned. Closed in the default model.
- hexanoyl-CoA [cytosol] <-> hexanoyl-CoA [mitochondria]. MAR00169, encoded by DBI.
- hexanoyl-CoA [cytosol] <-> hexanoyl-CoA [extracellular]. Transport of Hexanoate, Cytosol, no gene assigned.
- 20-COOH-LTB4 [cytosol] + ATP [cytosol] + H2O [cytosol] -> ADP [cytosol] + H+ [cytosol] + Pi [cytosol] + 20-COOH-LTB4 [extracellular]. Transport of W-Carboxy Leukotriene B4, Active Transport, no gene assigned. PMID 7966417. Closed in the default model.
- 20-OH-LTB4 [endoplasmic reticulum] + ATP [endoplasmic reticulum] + H2O [endoplasmic reticulum] -> 20-OH-LTB4 [cytosol] + ADP [endoplasmic reticulum] + H+ [endoplasmic reticulum] + Pi [endoplasmic reticulum]. Transport of W-Hydroxyl Leukotriene B4, Intracellular Transport, no gene assigned. PMID 7966417. Closed in the default model.
- 20-OH-LTB4 [cytosol] + ATP [cytosol] + H2O [cytosol] -> ADP [cytosol] + H+ [cytosol] + Pi [cytosol] + 20-OH-LTB4 [extracellular]. Transport of W-Hydroxyl Leukotriene B4, Active Transport, no gene assigned. PMID 7966417. Closed in the default model.
- Na+ [cytosol] + L-pipecolate [cytosol] <-> Na+ [extracellular] + L-pipecolate [extracellular]. Transport of L-Pipecolic Acid by Sodium Symport, Extracellular, no gene assigned. PMID 7464982.
- Na+ [cytosol] + L-pipecolate [cytosol] <-> L-pipecolate [peroxisome] + Na+ [peroxisome]. Transport of L-Pipecolic Acid by Sodium Symport, Intracellular, no gene assigned. PMID 7464982.
- ATP [cytosol] + H2O [cytosol] + lathosterol [cytosol] -> ADP [cytosol] + H+ [cytosol] + Pi [cytosol] + lathosterol [extracellular]. Transport of Lathosterol, Energy Dependant, no gene assigned. Closed in the default model.
- lathosterol [cytosol] <-> lathosterol [extracellular]. Transport of Lathosterol, Diffusion, no gene assigned.
- (R)-mevalonate [cytosol] <-> (R)-mevalonate [extracellular]. Transport of (R)-Mevalonate, no gene assigned. PMID 3643925.
- N-(omega)-hydroxyarginine [cytosol] -> N-(omega)-hydroxyarginine [extracellular]. Transport of N- (Omega)-Hydroxyarginine, Diffusion, no gene assigned. Closed in the default model.
- phenylacetate [cytosol] <-> phenylacetate [extracellular]. Transport of Phenylacetate by Diffusion, no gene assigned.
- L-hydroxylysine [cytosol] <-> L-hydroxylysine [extracellular]. Transport of Erythro-5-Hydroxy-L-Lysinium, Diffusion, no gene assigned.
- 3-phosphoserine [cytosol] <-> 3-phosphoserine [extracellular]. Transport of O-Phospho-L-Serine, Diffusion, no gene assigned.
- saccharopine [cytosol] -> saccharopine [mitochondria]. Transport of L-Saccharopinate, Intracellular, no gene assigned. Closed in the default model.
- saccharopine [cytosol] -> saccharopine [extracellular]. Transport of L-Saccharopinate, Extracellular, no gene assigned. Closed in the default model.
- Sebacicacid [cytosol] <-> Sebacicacid [extracellular]. Transport of Sebacic Acid by Diffusion, no gene assigned. PMID 20086080, 16829065, 19801636, 10446294.
- Suberic Acid [cytosol] <-> Suberic Acid [extracellular]. Transport of Suberic Acid by Diffusion, no gene assigned. PMID 20086080, 16829065, 19801636, 10446294.
- ATP [cytosol] + H2O [cytosol] + Cia-5,8, Tetradecadienoic Acid [cytosol] -> ADP [cytosol] + H+ [cytosol] + Pi [cytosol] + Cia-5,8, Tetradecadienoic Acid [extracellular]. Transport of Cis-5, 8-Tetradecadienoic Acid, Active Transport, no gene assigned. PMID 24653705, 9831619, 5555776, 23104810. Closed in the default model.
- Cia-5,8, Tetradecadienoic Acid [cytosol] -> Cia-5,8, Tetradecadienoic Acid [extracellular]. Transport of Cis-5, 8-Tetradecadienoic Acid, Diffusion, no gene assigned. Closed in the default model.
- ATP [cytosol] + H2O [cytosol] + threonate [cytosol] -> ADP [cytosol] + H+ [cytosol] + Pi [cytosol] + threonate [extracellular]. Transport of L-Threonate by Active Transport, no gene assigned. PMID 10420182. Closed in the default model.
- urocanate [cytosol] <-> urocanate [extracellular]. Transport of Urocanate, no gene assigned.
- 10-HETE [endoplasmic reticulum] + ATP [endoplasmic reticulum] + H2O [endoplasmic reticulum] -> 10-HETE [cytosol] + ADP [endoplasmic reticulum] + H+ [endoplasmic reticulum] + Pi [endoplasmic reticulum]. Transport of W-Hydroxyl Arachidonic Acid, Intracellular, no gene assigned. PMID 24653705, 9831619, 5555776, 23104810. Closed in the default model.
- Acetyl Isoleucine (Chemspider Id: 9964364) [mitochondria] -> Acetyl Isoleucine (Chemspider Id: 9964364) [cytosol]. Transport of Acetyl Isoleucine, Intracellular, no gene assigned. Closed in the default model.
- Acetyl Isoleucine (Chemspider Id: 9964364) [cytosol] -> Acetyl Isoleucine (Chemspider Id: 9964364) [extracellular]. Transport of Acetyl Isoleucine, Extracellular, no gene assigned. Closed in the default model.
- N-Acetylleucine [mitochondria] -> N-Acetylleucine [cytosol]. Transport of Acetyl Leucine, Intracellular, no gene assigned. Closed in the default model.
- N-Acetylleucine [cytosol] -> N-Acetylleucine [extracellular]. Transport of Acetyl Leucine, Extracellular, no gene assigned. Closed in the default model.
- Acetylhomoserine [mitochondria] -> Acetylhomoserine [cytosol]. Transport of Acetyl Homoserine, Intracellular, no gene assigned. Closed in the default model.
- Acetylhomoserine [cytosol] -> Acetylhomoserine [extracellular]. Transport of Acetyl Homoserine, Extracellular, no gene assigned. Closed in the default model.
- Phenylacetylglycine_phacgly [cytosol] -> Phenylacetylglycine_phacgly [extracellular]. Transport of Phenylacetylglycine, Extracellular, no gene assigned. Closed in the default model.
- ATP [cytosol] + estriol [cytosol] + H2O [cytosol] -> ADP [cytosol] + estriol [extracellular] + H+ [cytosol] + Pi [cytosol]. Transport of Estriol, no gene assigned. PMID 19489700. Closed in the default model.
- P-Cresol [extracellular] -> P-Cresol [cytosol]. P-Cresol Uptake into the Liver, no gene assigned. PMID 21343587.
- trehalose [extracellular] -> trehalose [cytosol]. Transport of Trehalose, Reversible, no gene assigned. PMID 12065209. Closed in the default model.
- 16alpha-hydroxyestrone [cytosol] <-> 16alpha-hydroxyestrone [extracellular]. Transport of 16Alpha-Hydroxyestrone, no gene assigned. PMID 24870542.
- maltotetraose [extracellular] <-> maltotetraose [cytosol]. Transport of Maltotetraose, Reversible, no gene assigned. PMID 24870542. MetaNetX MNXR101361.
- dihydrobiopterin [cytosol] <-> dihydrobiopterin [extracellular]. Transport of 6,7-Dihydrobiopterin, no gene assigned. PMID 24870542.
- H+ [extracellular] + Alanyl-Arginyl-Cysteine [extracellular] -> H+ [cytosol] + Alanyl-Arginyl-Cysteine [cytosol]. Transport of AlaArgCys, Extracellular, encoded by SLC15A1 or SLC15A2. Closed in the default model.
- H+ [extracellular] + Alanyl-Arginyl-Glycine [extracellular] -> H+ [cytosol] + Alanyl-Arginyl-Glycine [cytosol]. Transport of AlaArgGly, Extracellular, encoded by SLC15A1 or SLC15A2. Closed in the default model.
- H+ [extracellular] + Alanyl-Asparaginyl-Leucine [extracellular] -> H+ [cytosol] + Alanyl-Asparaginyl-Leucine [cytosol]. Transport of AlaAsnLeu, Extracellular, encoded by SLC15A1 or SLC15A2. Closed in the default model.
- H+ [extracellular] + Alanyl-Glycyl-Lysine [extracellular] -> H+ [cytosol] + Alanyl-Glycyl-Lysine [cytosol]. Transport of AlaGlyLys, Extracellular, encoded by SLC15A1 or SLC15A2. Closed in the default model.
- H+ [extracellular] + Alanyl-Histidyl-Alanine [extracellular] -> H+ [cytosol] + Alanyl-Histidyl-Alanine [cytosol]. Transport of AlaHisAla, Extracellular, encoded by SLC15A1 or SLC15A2. Closed in the default model.
- H+ [extracellular] + Alanyl-Lysine-Threonine [extracellular] -> H+ [cytosol] + Alanyl-Lysine-Threonine [cytosol]. Transport of AlaLysThr, Extracellular, encoded by SLC15A1 or SLC15A2. Closed in the default model.
- H+ [extracellular] + Arginyl-Alanyl-Alanine [extracellular] -> H+ [cytosol] + Arginyl-Alanyl-Alanine [cytosol]. Transport of ArgAlaAla, Extracellular, encoded by SLC15A1 or SLC15A2. Closed in the default model.
- H+ [extracellular] + Arginyl-Alanine-Phenylalanine [extracellular] -> H+ [cytosol] + Arginyl-Alanine-Phenylalanine [cytosol]. Transport of ArgAlaPhe, Extracellular, encoded by SLC15A1 or SLC15A2. Closed in the default model.
- H+ [extracellular] + Arginyl-Alanyl-Threonine [extracellular] -> H+ [cytosol] + Arginyl-Alanyl-Threonine [cytosol]. Transport of ArgAlaThr, Extracellular, encoded by SLC15A1 or SLC15A2. Closed in the default model.
- H+ [extracellular] + Arginyl-Arginine [extracellular] -> H+ [cytosol] + Arginyl-Arginine [cytosol]. Transport of ArgArg, Extracellular, encoded by SLC15A1 or SLC15A2. Closed in the default model.
- H+ [extracellular] + Arginyl-Arginyl-Lysine [extracellular] -> H+ [cytosol] + Arginyl-Arginyl-Lysine [cytosol]. Transport of ArgArgLys, Extracellular, encoded by SLC15A1 or SLC15A2. Closed in the default model.
- H+ [extracellular] + Arginyl-Arginyl-Metheonine [extracellular] -> H+ [cytosol] + Arginyl-Arginyl-Metheonine [cytosol]. Transport of ArgArgMet, Extracellular, encoded by SLC15A1 or SLC15A2. Closed in the default model.
- H+ [extracellular] + Arginyl-Cystinyl-Glycine [extracellular] -> H+ [cytosol] + Arginyl-Cystinyl-Glycine [cytosol]. Transport of ArgCysGly, Extracellular, encoded by SLC15A1 or SLC15A2. Closed in the default model.
- H+ [extracellular] + Arginyl-Cystinyl-Serine [extracellular] -> H+ [cytosol] + Arginyl-Cystinyl-Serine [cytosol]. Transport of ArgCysSer, Extracellular, encoded by SLC15A1 or SLC15A2. Closed in the default model.
- H+ [extracellular] + Arginyl-Glutamyl-Glutamate [extracellular] -> H+ [cytosol] + Arginyl-Glutamyl-Glutamate [cytosol]. Transport of ArgGluGlu, Extracellular, encoded by SLC15A1 or SLC15A2. Closed in the default model.
- H+ [extracellular] + Arginyl-Glutamyl-Proline [extracellular] -> H+ [cytosol] + Arginyl-Glutamyl-Proline [cytosol]. Transport of ArgGluPro, Extracellular, encoded by SLC15A1 or SLC15A2. Closed in the default model.
- H+ [extracellular] + Arginyl-Glycyl-Glycine [extracellular] -> H+ [cytosol] + Arginyl-Glycyl-Glycine [cytosol]. Transport of ArgGlyGly, Extracellular, encoded by SLC15A1 or SLC15A2. Closed in the default model.
- H+ [extracellular] + Arginyl-Histidyl-Threonine [extracellular] -> H+ [cytosol] + Arginyl-Histidyl-Threonine [cytosol]. Transport of ArgHisThr, Extracellular, encoded by SLC15A1 or SLC15A2. Closed in the default model.
- H+ [extracellular] + Arginyl-Leucyl-Phenylalanine [extracellular] -> H+ [cytosol] + Arginyl-Leucyl-Phenylalanine [cytosol]. Transport of ArgLeuPhe, Extracellular, encoded by SLC15A1 or SLC15A2. Closed in the default model.
- H+ [extracellular] + Arginyl-Lysyl-Aspartate [extracellular] -> H+ [cytosol] + Arginyl-Lysyl-Aspartate [cytosol]. Transport of ArgLysAsp, Extracellular, encoded by SLC15A1 or SLC15A2. Closed in the default model.
- H+ [extracellular] + Arginyl-Phenylalanine-Arginine [extracellular] -> H+ [cytosol] + Arginyl-Phenylalanine-Arginine [cytosol]. Transport of ArgPheArg, Extracellular, encoded by SLC15A1 or SLC15A2. Closed in the default model.
- H+ [extracellular] + Arginyl-Prolyl-Methionine [extracellular] -> H+ [cytosol] + Arginyl-Prolyl-Methionine [cytosol]. Transport of ArgProMet, Extracellular, encoded by SLC15A1 or SLC15A2. Closed in the default model.
- H+ [extracellular] + Arginyl-Prolyl-Threonine [extracellular] -> H+ [cytosol] + Arginyl-Prolyl-Threonine [cytosol]. Transport of ArgProThr, Extracellular, encoded by SLC15A1 or SLC15A2. Closed in the default model.
- H+ [extracellular] + Arginyl-Seryl-Serine [extracellular] -> H+ [cytosol] + Arginyl-Seryl-Serine [cytosol]. Transport of ArgSerSer, Extracellular, encoded by SLC15A1 or SLC15A2. Closed in the default model.
- H+ [extracellular] + Argtyrval [extracellular] -> H+ [cytosol] + Argtyrval [cytosol]. Transport of ArgtyrVal, Extracellular, encoded by SLC15A1 or SLC15A2. Closed in the default model.
- H+ [extracellular] + Arginyl-Valyl-Cysteine [extracellular] -> H+ [cytosol] + Arginyl-Valyl-Cysteine [cytosol]. Transport of ArgValCys, Extracellular, encoded by SLC15A1 or SLC15A2. Closed in the default model.
- H+ [extracellular] + Arginyl-Valyl-Tryptophan [extracellular] -> H+ [cytosol] + Arginyl-Valyl-Tryptophan [cytosol]. Transport of ArgValTrp, Extracellular, encoded by SLC15A1 or SLC15A2. Closed in the default model.
- H+ [extracellular] + Asparaginyl-Asparaginyl-Arginine [extracellular] -> H+ [cytosol] + Asparaginyl-Asparaginyl-Arginine [cytosol]. Transport of AsnAsnArg, Extracellular, encoded by SLC15A1 or SLC15A2. Closed in the default model.
- H+ [extracellular] + Asparaginyl-Cysteinyl-Cysteine [extracellular] -> H+ [cytosol] + Asparaginyl-Cysteinyl-Cysteine [cytosol]. Transport of AsnCysCys, Extracellular, encoded by SLC15A1 or SLC15A2. Closed in the default model.
- H+ [extracellular] + Asparaginyl-Methionyl-Proline [extracellular] -> H+ [cytosol] + Asparaginyl-Methionyl-Proline [cytosol]. Transport of AsnMetPro, Extracellular, encoded by SLC15A1 or SLC15A2. Closed in the default model.
- H+ [extracellular] + Asparaginyl-Phenylalanyl-Aspartate [extracellular] -> H+ [cytosol] + Asparaginyl-Phenylalanyl-Aspartate [cytosol]. Transport of AsnPheAsp, Extracellular, encoded by SLC15A1 or SLC15A2. Closed in the default model.
- H+ [extracellular] + Asparaginyl-Phenylalanyl-Cysteine [extracellular] -> H+ [cytosol] + Asparaginyl-Phenylalanyl-Cysteine [cytosol]. Transport of AsnPheCys, Extracellular, encoded by SLC15A1 or SLC15A2. Closed in the default model.
- H+ [extracellular] + Asparaginyl-Tyrosyl-Glycine [extracellular] -> H+ [cytosol] + Asparaginyl-Tyrosyl-Glycine [cytosol]. Transport of AsntyrGly, Extracellular, encoded by SLC15A1 or SLC15A2. Closed in the default model.
- H+ [extracellular] + Asparaginyl-Tyrosyl-Phenylalanine [extracellular] -> H+ [cytosol] + Asparaginyl-Tyrosyl-Phenylalanine [cytosol]. Transport of AsntyrPhe, Extracellular, encoded by SLC15A1 or SLC15A2. Closed in the default model.
- H+ [extracellular] + Asparaginyl-Tyrosyl-Threonine [extracellular] -> H+ [cytosol] + Asparaginyl-Tyrosyl-Threonine [cytosol]. Transport of AsntyrThr, Extracellular, encoded by SLC15A1 or SLC15A2. Closed in the default model.
- H+ [extracellular] + Asparaginyl-Alanyl-Arginine [extracellular] -> H+ [cytosol] + Asparaginyl-Alanyl-Arginine [cytosol]. Transport of AspAlaArg, Extracellular, encoded by SLC15A1 or SLC15A2. Closed in the default model.
- H+ [extracellular] + Aspartyl-Asparaginyl-Glutamate [extracellular] -> H+ [cytosol] + Aspartyl-Asparaginyl-Glutamate [cytosol]. Transport of AspAsnGlu, Extracellular, encoded by SLC15A1 or SLC15A2. Closed in the default model.
- H+ [extracellular] + Aspartyl-Glutamate [extracellular] -> H+ [cytosol] + Aspartyl-Glutamate [cytosol]. Transport of AspGlu, Extracellular, encoded by SLC15A1 or SLC15A2. Closed in the default model.
- H+ [extracellular] + Aspartyl-Glutamyl-Proline [extracellular] -> H+ [cytosol] + Aspartyl-Glutamyl-Proline [cytosol]. Transport of AspGluPro, Extracellular, encoded by SLC15A1 or SLC15A2. Closed in the default model.
- H+ [extracellular] + Aspartyl-Glutamyl-Tryptophan [extracellular] -> H+ [cytosol] + Aspartyl-Glutamyl-Tryptophan [cytosol]. Transport of AspGluTrp, Extracellular, encoded by SLC15A1 or SLC15A2. Closed in the default model.
- H+ [extracellular] + Aspartyl-Histidyl-Cysteine [extracellular] -> H+ [cytosol] + Aspartyl-Histidyl-Cysteine [cytosol]. Transport of AspHisCys, Extracellular, encoded by SLC15A1 or SLC15A2. Closed in the default model.
- H+ [extracellular] + Aspartyl-Histidyl-Proline [extracellular] -> H+ [cytosol] + Aspartyl-Histidyl-Proline [cytosol]. Transport of AspHisPro, Extracellular, encoded by SLC15A1 or SLC15A2. Closed in the default model.
- H+ [extracellular] + Aspartyl-Lysyl-Glutamate [extracellular] <-> H+ [cytosol] + Aspartyl-Lysyl-Glutamate [cytosol]. Transport of AspLysGlu, Extracellular, encoded by SLC15A1 or SLC15A2.
- H+ [extracellular] + Aspartyl-Lysyl-Histidine [extracellular] -> H+ [cytosol] + Aspartyl-Lysyl-Histidine [cytosol]. Transport of AspLysHis, Extracellular, encoded by SLC15A1 or SLC15A2. Closed in the default model.
- H+ [extracellular] + Aspartyl-Methionyl-Aspartate [extracellular] -> H+ [cytosol] + Aspartyl-Methionyl-Aspartate [cytosol]. Transport of AspMetAsp, Extracellular, encoded by SLC15A1 or SLC15A2. Closed in the default model.
- H+ [extracellular] + Aspartyl-Prolyl-Lysine [extracellular] -> H+ [cytosol] + Aspartyl-Prolyl-Lysine [cytosol]. Transport of AspProLys, Extracellular, encoded by SLC15A1 or SLC15A2. Closed in the default model.
- H+ [extracellular] + Aspartyl-Valyl-Asparagine [extracellular] -> H+ [cytosol] + Aspartyl-Valyl-Asparagine [cytosol]. Transport of AspValAsn, Extracellular, encoded by SLC15A1 or SLC15A2. Closed in the default model.
- H+ [extracellular] + Cystyl-Asparaginyl-Methionine [extracellular] -> H+ [cytosol] + Cystyl-Asparaginyl-Methionine [cytosol]. Transport of CysAsnMet, Extracellular, encoded by SLC15A1 or SLC15A2. Closed in the default model.
- H+ [extracellular] + Cystyl-Aspartyl-Phenylalanine [extracellular] -> H+ [cytosol] + Cystyl-Aspartyl-Phenylalanine [cytosol]. Transport of CysAspPhe, Extracellular, encoded by SLC15A1 or SLC15A2. Closed in the default model.
- H+ [extracellular] + Cystyl-Cysteine [extracellular] -> H+ [cytosol] + Cystyl-Cysteine [cytosol]. Transport of CysCys, Extracellular, encoded by SLC15A1 or SLC15A2. Closed in the default model.
- H+ [extracellular] + Cystyl-Glutaminyl-Methionine [extracellular] -> H+ [cytosol] + Cystyl-Glutaminyl-Methionine [cytosol]. Transport of CysGlnMet, Extracellular, encoded by SLC15A1 or SLC15A2. Closed in the default model.
- H+ [extracellular] + Cystyl-Glutamyl-Histidine [extracellular] -> H+ [cytosol] + Cystyl-Glutamyl-Histidine [cytosol]. Transport of CysGluHis, Extracellular, encoded by SLC15A1 or SLC15A2. Closed in the default model.
- H+ [extracellular] + Cystyl-Glutamyl-Tryptophan [extracellular] -> H+ [cytosol] + Cystyl-Glutamyl-Tryptophan [cytosol]. Transport of CysGluTrp, Extracellular, encoded by SLC15A1 or SLC15A2. Closed in the default model.
- H+ [extracellular] + Cystyl-Leucyl-Threonine [extracellular] -> H+ [cytosol] + Cystyl-Leucyl-Threonine [cytosol]. Transport of CysLeuThr, Extracellular, encoded by SLC15A1 or SLC15A2. Closed in the default model.
- H+ [extracellular] + Cystyl-Seryl-Methionine [extracellular] -> H+ [cytosol] + Cystyl-Seryl-Methionine [cytosol]. Transport of CysSerMet, Extracellular, encoded by SLC15A1 or SLC15A2. Closed in the default model.
- H+ [extracellular] + Cystyl-Tyrosyl-Asparagine [extracellular] -> H+ [cytosol] + Cystyl-Tyrosyl-Asparagine [cytosol]. Transport of CystyrAsn, Extracellular, encoded by SLC15A1 or SLC15A2. Closed in the default model.
- H+ [extracellular] + Glutaminyl-Asparaginyl-Glutamine [extracellular] -> H+ [cytosol] + Glutaminyl-Asparaginyl-Glutamine [cytosol]. Transport of GlnAsnGln, Extracellular, encoded by SLC15A1 or SLC15A2. Closed in the default model.
- H+ [extracellular] + Glutaminyl-Histidyl-Histidine [extracellular] -> H+ [cytosol] + Glutaminyl-Histidyl-Histidine [cytosol]. Transport of GlnHisHis, Extracellular, encoded by SLC15A1 or SLC15A2. Closed in the default model.
- H+ [extracellular] + Glutaminyl-Histidyl-Lysine [extracellular] -> H+ [cytosol] + Glutaminyl-Histidyl-Lysine [cytosol]. Transport of GlnHisLys, Extracellular, encoded by SLC15A1 or SLC15A2. Closed in the default model.
- H+ [extracellular] + Glutaminyl-Lysyl-Lysine [extracellular] -> H+ [cytosol] + Glutaminyl-Lysyl-Lysine [cytosol]. Transport of GlnLysLys, Extracellular, encoded by SLC15A1 or SLC15A2. Closed in the default model.
- H+ [extracellular] + Glutaminyl-Lysyl-Tryptophan [extracellular] -> H+ [cytosol] + Glutaminyl-Lysyl-Tryptophan [cytosol]. Transport of GlnLysTrp, Extracellular, encoded by SLC15A1 or SLC15A2. Closed in the default model.
- H+ [extracellular] + Glutaminyl-Prolyl-Glutamate [extracellular] -> H+ [cytosol] + Glutaminyl-Prolyl-Glutamate [cytosol]. Transport of GlnProGlu, Extracellular, encoded by SLC15A1 or SLC15A2. Closed in the default model.
- H+ [extracellular] + Glutaminyl-Tryptophanyl-Glutamate [extracellular] -> H+ [cytosol] + Glutaminyl-Tryptophanyl-Glutamate [cytosol]. Transport of GlnTrpGlu, Extracellular, encoded by SLC15A1 or SLC15A2. Closed in the default model.
- H+ [extracellular] + Glutaminyl-Tyrosyl-Leucine [extracellular] -> H+ [cytosol] + Glutaminyl-Tyrosyl-Leucine [cytosol]. Transport of GlntyrLeu, Extracellular, encoded by SLC15A1 or SLC15A2. Closed in the default model.
- H+ [extracellular] + Glutaminyl-Arginyl-Leucine [extracellular] -> H+ [cytosol] + Glutaminyl-Arginyl-Leucine [cytosol]. Transport of GluArgLeu, Extracellular, encoded by SLC15A1 or SLC15A2. Closed in the default model.
- H+ [extracellular] + Glutaminyl-Asparaginyl-Leucine [extracellular] -> H+ [cytosol] + Glutaminyl-Asparaginyl-Leucine [cytosol]. Transport of GluAsnLeu, Extracellular, encoded by SLC15A1 or SLC15A2. Closed in the default model.
- H+ [extracellular] + Glutamyl-Glutamate [extracellular] -> H+ [cytosol] + Glutamyl-Glutamate [cytosol]. Transport of GluGlu, Extracellular, encoded by SLC15A1 or SLC15A2. Closed in the default model.
- H+ [extracellular] + Glutamyl-Isoleucyl-Lysine [extracellular] -> H+ [cytosol] + Glutamyl-Isoleucyl-Lysine [cytosol]. Transport of GluIleLys, Extracellular, encoded by SLC15A1 or SLC15A2. Closed in the default model.
- H+ [extracellular] + Glutamyl-Leucine [extracellular] -> H+ [cytosol] + Glutamyl-Leucine [cytosol]. Transport of GluLeu, Extracellular, encoded by SLC15A1 or SLC15A2. Closed in the default model.
- H+ [extracellular] + Glutamyl-Methionine [extracellular] -> H+ [cytosol] + Glutamyl-Methionine [cytosol]. Transport of GluMet, Extracellular, encoded by SLC15A1 or SLC15A2. Closed in the default model.
- H+ [extracellular] + Glutamyl-Methioninyl-Histidine [extracellular] -> H+ [cytosol] + Glutamyl-Methioninyl-Histidine [cytosol]. Transport of GluMetHis, Extracellular, encoded by SLC15A1 or SLC15A2. Closed in the default model.
- H+ [extracellular] + Glutamyl-Threonine [extracellular] -> H+ [cytosol] + Glutamyl-Threonine [cytosol]. Transport of GluThr, Extracellular, encoded by SLC15A1 or SLC15A2. Closed in the default model.
- H+ [extracellular] + Glutamyl-Threonyl-Lysine [extracellular] -> H+ [cytosol] + Glutamyl-Threonyl-Lysine [cytosol]. Transport of GluThrLys, Extracellular, encoded by SLC15A1 or SLC15A2. Closed in the default model.
- H+ [extracellular] + Glutamyl-Tryptophanyl-Alanine [extracellular] -> H+ [cytosol] + Glutamyl-Tryptophanyl-Alanine [cytosol]. Transport of GluTrpAla, Extracellular, encoded by SLC15A1 or SLC15A2. Closed in the default model.
- H+ [extracellular] + Glycyl-Histidyl-Asparagine [extracellular] -> H+ [cytosol] + Glycyl-Histidyl-Asparagine [cytosol]. Transport of GlyHisAsn, Extracellular, encoded by SLC15A1 or SLC15A2. Closed in the default model.
- H+ [extracellular] + Glycyl-Histidyl-Lysine [extracellular] -> H+ [cytosol] + Glycyl-Histidyl-Lysine [cytosol]. Transport of GlyHisLys, Extracellular, encoded by SLC15A1 or SLC15A2. Closed in the default model.
- H+ [extracellular] + Glycyl-Lysyl-Cysteine [extracellular] -> H+ [cytosol] + Glycyl-Lysyl-Cysteine [cytosol]. Transport of GlyLysCys, Extracellular, encoded by SLC15A1 or SLC15A2. Closed in the default model.
- H+ [extracellular] + Glycyl-Lysyl-Phenylalanine [extracellular] -> H+ [cytosol] + Glycyl-Lysyl-Phenylalanine [cytosol]. Transport of GlyLysPhe, Extracellular, encoded by SLC15A1 or SLC15A2. Closed in the default model.
- H+ [extracellular] + Glycyl-Tyrosyl-Lysine [extracellular] -> H+ [cytosol] + Glycyl-Tyrosyl-Lysine [cytosol]. Transport of GlytyrLys, Extracellular, encoded by SLC15A1 or SLC15A2. Closed in the default model.
- H+ [extracellular] + Glycyl-Valyl-Histidine [extracellular] -> H+ [cytosol] + Glycyl-Valyl-Histidine [cytosol]. Transport of GlyValHis, Extracellular, encoded by SLC15A1 or SLC15A2. Closed in the default model.
- H+ [extracellular] + Histidyl-Arginyl-Cysteine [extracellular] -> H+ [cytosol] + Histidyl-Arginyl-Cysteine [cytosol]. Transport of HisArgCys, Extracellular, encoded by SLC15A1 or SLC15A2. Closed in the default model.
- H+ [extracellular] + Histidyl-Arginyl-Serine [extracellular] -> H+ [cytosol] + Histidyl-Arginyl-Serine [cytosol]. Transport of HisArgSer, Extracellular, encoded by SLC15A1 or SLC15A2. Closed in the default model.
- H+ [extracellular] + Histidyl-Aspartate [extracellular] -> H+ [cytosol] + Histidyl-Aspartate [cytosol]. Transport of HisAsp, Extracellular, encoded by SLC15A1 or SLC15A2. Closed in the default model.
- H+ [extracellular] + Histidyl-Cystyl-Cysteine [extracellular] -> H+ [cytosol] + Histidyl-Cystyl-Cysteine [cytosol]. Transport of HisCysCys, Extracellular, encoded by SLC15A1 or SLC15A2. Closed in the default model.
- H+ [extracellular] + Histidyl-Glutaminyl-Alanine [extracellular] -> H+ [cytosol] + Histidyl-Glutaminyl-Alanine [cytosol]. Transport of HisGlnAla, Extracellular, encoded by SLC15A1 or SLC15A2. Closed in the default model.
- H+ [extracellular] + Histidyl-Glutamate [extracellular] -> H+ [cytosol] + Histidyl-Glutamate [cytosol]. Transport of HisGlu, Extracellular, encoded by SLC15A1 or SLC15A2. Closed in the default model.
- H+ [extracellular] + Histidyl-Glutamyl-Glutamine [extracellular] -> H+ [cytosol] + Histidyl-Glutamyl-Glutamine [cytosol]. Transport of HisGluGln, Extracellular, encoded by SLC15A1 or SLC15A2. Closed in the default model.
- H+ [extracellular] + Histidyl-Lysyl-Lysine [extracellular] -> H+ [cytosol] + Histidyl-Lysyl-Lysine [cytosol]. Transport of HisGlyLys, Extracellular, encoded by SLC15A1 or SLC15A2. Closed in the default model.
- H+ [extracellular] + Histidyl-Histidyl-Lysine [extracellular] -> H+ [cytosol] + Histidyl-Histidyl-Lysine [cytosol]. Transport of HisHisLys, Extracellular, encoded by SLC15A1 or SLC15A2. Closed in the default model.
- H+ [extracellular] + Histidyl-Lysyl-Alanine [extracellular] -> H+ [cytosol] + Histidyl-Lysyl-Alanine [cytosol]. Transport of HisLysAla, Extracellular, encoded by SLC15A1 or SLC15A2. Closed in the default model.
- H+ [extracellular] + Histidyl-Lysyl-Glutamate [extracellular] -> H+ [cytosol] + Histidyl-Lysyl-Glutamate [cytosol]. Transport of HisLysGlu, Extracellular, encoded by SLC15A1 or SLC15A2. Closed in the default model.
- H+ [extracellular] + Histidyl-Lysyl-Isoleucine [extracellular] -> H+ [cytosol] + Histidyl-Lysyl-Isoleucine [cytosol]. Transport of HisLysIle, Extracellular, encoded by SLC15A1 or SLC15A2. Closed in the default model.
- H+ [extracellular] + Histidyl-Lysyl-Threonine [extracellular] -> H+ [cytosol] + Histidyl-Lysyl-Threonine [cytosol]. Transport of HisLysThr, Extracellular, encoded by SLC15A1 or SLC15A2. Closed in the default model.
- H+ [extracellular] + Histidyl-Lysyl-Valine [extracellular] -> H+ [cytosol] + Histidyl-Lysyl-Valine [cytosol]. Transport of HisLysVal, Extracellular, encoded by SLC15A1 or SLC15A2. Closed in the default model.
- H+ [extracellular] + Histidyl-Methionine [extracellular] -> H+ [cytosol] + Histidyl-Methionine [cytosol]. Transport of HisMet, Extracellular, encoded by SLC15A1 or SLC15A2. Closed in the default model.
- H+ [extracellular] + Histidyl-Methionyl-Glutamine [extracellular] -> H+ [cytosol] + Histidyl-Methionyl-Glutamine [cytosol]. Transport of HisMetGln, Extracellular, encoded by SLC15A1 or SLC15A2. Closed in the default model.
- H+ [extracellular] + Histidyl-Phenylalanyl-Arginine [extracellular] -> H+ [cytosol] + Histidyl-Phenylalanyl-Arginine [cytosol]. Transport of HisPheArg, Extracellular, encoded by SLC15A1 or SLC15A2. Closed in the default model.
- H+ [extracellular] + Histidyl-Prolyl-Lysine [extracellular] -> H+ [cytosol] + Histidyl-Prolyl-Lysine [cytosol]. Transport of HisProLys, Extracellular, encoded by SLC15A1 or SLC15A2. Closed in the default model.
- H+ [extracellular] + Histidyl-Tryptophanyl-Histidine [extracellular] -> H+ [cytosol] + Histidyl-Tryptophanyl-Histidine [cytosol]. Transport of HisTrpHis, Extracellular, encoded by SLC15A1 or SLC15A2. Closed in the default model.
- H+ [extracellular] + Isoleucyl-Arginyl-Isoleucine [extracellular] -> H+ [cytosol] + Isoleucyl-Arginyl-Isoleucine [cytosol]. Transport of IleArgIle, Extracellular, encoded by SLC15A1 or SLC15A2. Closed in the default model.
- H+ [extracellular] + Isoleucyl-Asparaginyl-Histidine [extracellular] -> H+ [cytosol] + Isoleucyl-Asparaginyl-Histidine [cytosol]. Transport of IleAsnHis, Extracellular, encoded by SLC15A1 or SLC15A2. Closed in the default model.
- H+ [extracellular] + Isolecyl-Aspartate [extracellular] -> H+ [cytosol] + Isolecyl-Aspartate [cytosol]. Transport of IleAsp, Extracellular, encoded by SLC15A1 or SLC15A2. Closed in the default model.
- H+ [extracellular] + Isolecyl-Glutaminyl-Glutamate [extracellular] -> H+ [cytosol] + Isolecyl-Glutaminyl-Glutamate [cytosol]. Transport of IleGlnGlu, Extracellular, encoded by SLC15A1 or SLC15A2. Closed in the default model.
- H+ [extracellular] + Isolecyl-Glycyl-Arginine [extracellular] -> H+ [cytosol] + Isolecyl-Glycyl-Arginine [cytosol]. Transport of IleGlyArg, Extracellular, encoded by SLC15A1 or SLC15A2. Closed in the default model.
- H+ [extracellular] + Isolecyl-Prolyl-Lysine [extracellular] -> H+ [cytosol] + Isolecyl-Prolyl-Lysine [cytosol]. Transport of IleProLys, Extracellular, encoded by SLC15A1 or SLC15A2. Closed in the default model.
- H+ [extracellular] + Isolecyl-Seryl-Arginine [extracellular] -> H+ [cytosol] + Isolecyl-Seryl-Arginine [cytosol]. Transport of IleSerArg, Extracellular, encoded by SLC15A1 or SLC15A2. Closed in the default model.
- H+ [extracellular] + Isolecyl-Tryptophanyl-Tyrosine [extracellular] -> H+ [cytosol] + Isolecyl-Tryptophanyl-Tyrosine [cytosol]. Transport of IleTrptyr, Extracellular, encoded by SLC15A1 or SLC15A2. Closed in the default model.
- H+ [extracellular] + Leucyl-Alanyl-Arginine [extracellular] -> H+ [cytosol] + Leucyl-Alanyl-Arginine [cytosol]. Transport of LeuAlaArg, Extracellular, encoded by SLC15A1 or SLC15A2. Closed in the default model.
- H+ [extracellular] + Leucyl-Asparaginyl-Aspartate [extracellular] -> H+ [cytosol] + Leucyl-Asparaginyl-Aspartate [cytosol]. Transport of LeuAsnAsp, Extracellular, encoded by SLC15A1 or SLC15A2. Closed in the default model.
- H+ [extracellular] + Leucyl-Aspartyl-Lysine [extracellular] -> H+ [cytosol] + Leucyl-Aspartyl-Lysine [cytosol]. Transport of LeuAspLys, Extracellular, encoded by SLC15A1 or SLC15A2. Closed in the default model.
- H+ [extracellular] + Leucyl-Leucyl-Tryptophan [extracellular] -> H+ [cytosol] + Leucyl-Leucyl-Tryptophan [cytosol]. Transport of LeuLeuTrp, Extracellular, encoded by SLC15A1 or SLC15A2. Closed in the default model.
- H+ [extracellular] + Leucyl-Proline [extracellular] -> H+ [cytosol] + Leucyl-Proline [cytosol]. Transport of LeuPro, Extracellular, encoded by SLC15A1 or SLC15A2. Closed in the default model.
- H+ [extracellular] + Leucyl-Prolyl-Arginine [extracellular] -> H+ [cytosol] + Leucyl-Prolyl-Arginine [cytosol]. Transport of LeuProArg, Extracellular, encoded by SLC15A1 or SLC15A2. Closed in the default model.
- H+ [extracellular] + Leucyl-Seryl-Tryptophan [extracellular] -> H+ [cytosol] + Leucyl-Seryl-Tryptophan [cytosol]. Transport of LeuSerTrp, Extracellular, encoded by SLC15A1 or SLC15A2. Closed in the default model.
- H+ [extracellular] + Leucyl-Tryptophan [extracellular] -> H+ [cytosol] + Leucyl-Tryptophan [cytosol]. Transport of LeuTrp, Extracellular, encoded by SLC15A1 or SLC15A2. Closed in the default model.
- H+ [extracellular] + Leucyl-Tryptophanyl-Arginine [extracellular] -> H+ [cytosol] + Leucyl-Tryptophanyl-Arginine [cytosol]. Transport of LeuTrpArg, Extracellular, encoded by SLC15A1 or SLC15A2. Closed in the default model.
- H+ [extracellular] + Leucyl-Tyrosyl-Tyrosine [extracellular] -> H+ [cytosol] + Leucyl-Tyrosyl-Tyrosine [cytosol]. Transport of Leutyrtyr, Extracellular, encoded by SLC15A1 or SLC15A2. Closed in the default model.
- H+ [extracellular] + Leucyl-Valine [extracellular] -> H+ [cytosol] + Leucyl-Valine [cytosol]. Transport of LeuVal, Extracellular, encoded by SLC15A1 or SLC15A2. Closed in the default model.
- H+ [extracellular] + Lysyl-Arginyl-Leucine [extracellular] -> H+ [cytosol] + Lysyl-Arginyl-Leucine [cytosol]. Transport of LysArgLeu, Extracellular, encoded by SLC15A1 or SLC15A2. Closed in the default model.
- H+ [extracellular] + Lysyl-Cysteinyl-Histidine [extracellular] -> H+ [cytosol] + Lysyl-Cysteinyl-Histidine [cytosol]. Transport of LysCysHis, Extracellular, encoded by SLC15A1 or SLC15A2. Closed in the default model.
- H+ [extracellular] + Lysyl-Glutaminyl-Phenylalanine [extracellular] -> H+ [cytosol] + Lysyl-Glutaminyl-Phenylalanine [cytosol]. Transport of LysGlnPhe, Extracellular, encoded by SLC15A1 or SLC15A2. Closed in the default model.
- H+ [extracellular] + Lysyl-Glutamyl-Glutamate [extracellular] <-> H+ [cytosol] + Lysyl-Glutamyl-Glutamate [cytosol]. Transport of LysGluGlu, Extracellular, encoded by SLC15A1 or SLC15A2.
- H+ [extracellular] + Lysyl-Lysyl-Lysine [extracellular] <-> H+ [cytosol] + Lysyl-Lysyl-Lysine [cytosol]. Transport of LysLysLys, Extracellular, encoded by SLC15A1 or SLC15A2.
- H+ [extracellular] + Lysyl-Phenylalanyl-Isoleucine [extracellular] -> H+ [cytosol] + Lysyl-Phenylalanyl-Isoleucine [cytosol]. Transport of LysPheIle, Extracellular, encoded by SLC15A1 or SLC15A2. Closed in the default model.
- H+ [extracellular] + Lysyl-Tryptophanyl-Arginine [extracellular] -> H+ [cytosol] + Lysyl-Tryptophanyl-Arginine [cytosol]. Transport of LysTrpArg, Extracellular, encoded by SLC15A1 or SLC15A2. Closed in the default model.
- H+ [extracellular] + Lysyl-Tyrosyl-Isoleucine [extracellular] -> H+ [cytosol] + Lysyl-Tyrosyl-Isoleucine [cytosol]. Transport of LystyrIle, Extracellular, encoded by SLC15A1 or SLC15A2. Closed in the default model.
- H+ [extracellular] + Lysyl-Valyl-Phenylalanine [extracellular] -> H+ [cytosol] + Lysyl-Valyl-Phenylalanine [cytosol]. Transport of LysValPhe, Extracellular, encoded by SLC15A1 or SLC15A2. Closed in the default model.
- H+ [extracellular] + Lysyl-Valyl-Tryptophan [extracellular] -> H+ [cytosol] + Lysyl-Valyl-Tryptophan [cytosol]. Transport of LysValTrp, Extracellular, encoded by SLC15A1 or SLC15A2. Closed in the default model.
- H+ [extracellular] + Methionyl-Arginyl-Leucine [extracellular] -> H+ [cytosol] + Methionyl-Arginyl-Leucine [cytosol]. Transport of MetArgLeu, Extracellular, encoded by SLC15A1 or SLC15A2. Closed in the default model.
- H+ [extracellular] + Methionyl-Asparaginyl-Tyrosine [extracellular] -> H+ [cytosol] + Methionyl-Asparaginyl-Tyrosine [cytosol]. Transport of MetAsntyr, Extracellular, encoded by SLC15A1 or SLC15A2. Closed in the default model.
- H+ [extracellular] + Methionyl-Glutaminyl-Tyrosine [extracellular] -> H+ [cytosol] + Methionyl-Glutaminyl-Tyrosine [cytosol]. Transport of MetGlntyr, Extracellular, encoded by SLC15A1 or SLC15A2. Closed in the default model.
- H+ [extracellular] + Methionyl-Glycyl-Arginine [extracellular] -> H+ [cytosol] + Methionyl-Glycyl-Arginine [cytosol]. Transport of MetGlyArg, Extracellular, encoded by SLC15A1 or SLC15A2. Closed in the default model.
- H+ [extracellular] + Methionyl-Histidyl-Lysine [extracellular] -> H+ [cytosol] + Methionyl-Histidyl-Lysine [cytosol]. Transport of MetHisLys, Extracellular, encoded by SLC15A1 or SLC15A2. Closed in the default model.
- H+ [extracellular] + Methionyl-Methionyl-Isoleucine [extracellular] -> H+ [cytosol] + Methionyl-Methionyl-Isoleucine [cytosol]. Transport of MetMetIle, Extracellular, encoded by SLC15A1 or SLC15A2. Closed in the default model.